Path2Models BMID000000141511: Sulfur metabolism
Organism: Lactococcus lactis subsp. cremoris (strain MG1363)
4 reactions and 5 genes.
The model assigns no subsystems; reactions are grouped by the KEGG pathway of their KEGG reaction, so a group may be only a fragment of its pathway. Arrows are two-way because the pipeline did not curate directions.

- acetate + L-cysteine zwitterion <-> O-acetyl-L-serine zwitterion + hydrogen sulfide in the intracellular. O3-acetyl-L-serine:hydrogen-sulfide 2-amino-2-carboxyethyltransferase (EC 2.5.1.47, 2.5.1.49, 2.5.1.65, 4.2.99.8), encoded by llmg_0508 or llmg_1775.
- CoA + O-acetyl-L-serine zwitterion <-> acetyl-CoA(4-) + L-serine in the intracellular. acetyl-CoA:L-serine O-acetyltransferase (EC 2.3.1.30), encoded by llmg_2042.
- O-succinyl-L-homoserinate(1-) + hydrogen sulfide <-> homocysteine zwitterion + succinate(2-) in the intracellular. O4-succinyl-L-homoserine:hydrogen sulfide S-(3-amino-3-carboxypropyl)transferase (EC 2.5.1.-, 2.5.1.48, 4.2.99.9), encoded by llmg_2181.
- CoA + O-succinyl-L-homoserinate(1-) <-> L-homoserine zwitterion + succinyl-CoA(5-) in the intracellular. Succinyl-CoA:L-homoserine O-succinyltransferase (EC 2.3.1.46), encoded by llmg_2182.

Genes: llmg_2181, llmg_0508, llmg_1775, llmg_2042, llmg_2182